One subsystem of SRR9206145.asm1 (Gibbons-Lab/2021_microbiome_course_data), a genome-scale metabolic model of an organism or community that the file does not name: 3 reactions and 3 genes.
The model file names no subsystems; reactions are grouped by the subsystem or pathway that their identifiers have in BiGG, VMH, KEGG or MetaCyc, so a group may be only a fragment of its pathway.

- Alpha-L-Arabinan (3 subunits) + 2 H2O → 3 L-Arabinose in the extracellular space. Alpha-N-arabinofuranosidase, encoded by k141_55_65.
- L-Arabinose + H+ + NADPH → L Arabinitol + NADP+ in the cytosol. Arabinose reductase (EC 1.1.1.2, 1.1.1.21), encoded by k141_89_128.
- ATP + D-Ribulose → ADP + H+ + D-Ribulose 5-phosphate in the cytosol. D-ribulokinase (D-ribulose) (EC 2.7.1.16, 2.7.1.47), encoded by k141_15_210.

Genes: k141_55_65, k141_89_128, k141_15_210

Subsystem: Pentose and glucuronate interconversions